Pathway: Vancomycin resistance - Acinetobacter sp. A1-4-2
KEGG pathway acaz01502
Organism: Acinetobacter sp. A1-4-2 (Prokaryotes > Bacteria > other Gammaproteobacteria > Acinetobacter)
Genes are placed on KEGG's reference pathway by orthology. The organism may not use every step.
Only part of this genome's gene assignments is listed here.
Class: Human Diseases > Drug resistance: antimicrobial

Genes
  alr (ABJ384_08105): alanine racemase [K01775; EC 5.1.1.1]
  alr (ABJ384_11560): alanine racemase [K01775; EC 5.1.1.1]
  murF (ABJ384_01440): UDP-N-acetylmuramoyl-tripeptide--D-alanyl-D-alanine ligase [K01929; EC 6.3.2.10]
  murG (ABJ384_00500): UDP-N-acetylglucosamine--N-acetylmuramyl-(pentapeptide) pyrophosphoryl-undecaprenol N-acetylglucosamine transferase [K02563; EC 2.4.1.227]
